Cardiolipin Biosynthesis CL(22:5(4Z,7Z,10Z,13Z,16Z)/22:5(4Z,7Z,10Z,13Z,16Z)/18:1(9Z)/22:6(4Z,7Z,10Z,13Z,16Z,19Z)) (SMP0254141)

Organism: Homo sapiens
Category: Metabolite Pathway / Metabolic

Summary
Cardiolipin (CL) is an important component of the inner mitochondrial membrane where it constitutes about 20% of the total lipid composition. It is essential for the optimal function of numerous enzymes that are involved in mitochondrial energy metabolism (Wikipedia). Cardiolipin biosynthesis occurs mainly in the mitochondria, but there also exists an alternative synthesis route for CDP-diacylglycerol that takes place in the endoplasmic reticulum. This second route may supplement this pathway. All membrane-localized enzymes are coloured dark green in the image. First, dihydroxyacetone phosphate (or glycerone phosphate) from glycolysis is used by the cytosolic enzyme glycerol-3-phosphate dehydrogenase [NAD(+)] to synthesize sn-glycerol 3-phosphate. Second, the mitochondrial outer membrane enzyme glycerol-3-phosphate acyltransferase esterifies an acyl-group to the sn-1 position of sn-glycerol 3-phosphate to form 1-acyl-sn-glycerol 3-phosphate (lysophosphatidic acid or LPA). Third, the enzyme 1-acyl-sn-glycerol-3-phosphate acyltransferase converts LPA into phosphatidic acid (PA or 1,2-diacyl-sn-glycerol 3-phosphate) by esterifying an acyl-group to the sn-2 position of the glycerol backbone. PA is then transferred to the inner mitochondrial membrane to continue cardiolipin synthesis. Fourth, magnesium-dependent phosphatidate cytidylyltransferase catalyzes the conversion of PA into CDP-diacylglycerol. Fifth, CDP-diacylglycerol--glycerol-3-phosphate 3-phosphatidyltransferase synthesizes phosphatidylglycerophosphate (PGP). Sixth, phosphatidylglycerophosphatase and protein-tyrosine phosphatase dephosphorylates PGP to form phosphatidylglycerol (PG). Last, cardiolipin synthase catalyzes the synthesis of cardiolipin by transferring a phosphatidyl group from a second CDP-diacylglycerol to PG. It requires a divalent metal cation cofactor.

References
PMID 16678169, PMID 21173190, PMID 22409430, PMID 18238778, PMID 16460752, PMID 24549054, PMID 7772607, PMID 14702039, PMID 17974005